Cell wall biosynthesis in Streptococcus pyogenes Alab49
Subsystem of AGORA2 Streptococcus pyogenes Alab49, a genome-scale metabolic model of Streptococcus pyogenes Alab49, version 2.01. It holds 57 reactions and 21 genes.

1. CDP-glycerol polyglycerophosphate glycerophosphotransferase
   N-Acetyl-beta-D-mannosaminyl-1,4-N-acetyl-D- glucosaminyldiphosphoundecaprenol + 45 CDPglycerol <=> 45 CMP + 45 H+ + Prenol-45n teichoic acid  (cytosol)

2. D-alanine-polyphosphoribitol ligase
   45 D-alanine + 45 ATP + Prenol-45n teichoic acid => 45 AMP + 45 H2O + 45 Diphosphate + Prenol-45n teichoic acid-alanine substituted  (cytosol)
   Genes: SPYALAB49_RS05215 and SPYALAB49_RS05205 and SPYALAB49_RS05200 and SPYALAB49_RS05210

3. Teichoic acid D-alanine substituted export
   Peptidoglycan polymer (n-1 subunits) + Prenol-45n teichoic acid-alanine substituted <=> glycerol teichoic acid (n=45), linked, D-ala substituted + Undecaprenyl phosphate  (cytosol)

4. UDP-N-acetylglucosamine:undecaprenylphosphate N-acetylglucosamine -1-phosphate transferase, EC 2.7.8.33
   UDP-N-acetyl-alpha-D-glucosamine(2-) + Undecaprenyl phosphate => UMP + Undecaprenyl diphospho N-acetyl-glucosamine  (cytosol)
   Genes: SPYALAB49_RS01330

5. Minor teichoic acid synthesis (n=30)
   H2O + 30 UDP-N-acetyl-D-galactosamine(2-) + 30 UDPglucose <=> minor teichoic acid (acetylgalactosamine glucose phosphate, n=30) + 30 UDP + 30 UMP  (cytosol)

6. phospho-N-acetylmuramoyl-pentapeptide-transferase (gamma-glutamate), EC 2.7.8.13
   UDP-N-acetylmuramoyl-L-alanyl-gamma-D-glutamyl-L-lysyl-D-alanyl-D-alanine + Undecaprenyl phosphate => Undecaprenyl-diphospho-N-acetylmuramoyl-L-alanyl-gamma-D-glutamyl-L-lysyl-D-alanyl-D-alanine + UMP  (cytosol)
   Genes: SPYALAB49_RS06865

7. UDP-N-acetylglucosamine-N-acetylmuramyl-(pentapeptide)pyrophosphoryl-undecaprenol N-acetylglucosamine transferase, EC 2.4.1.227
   Undecaprenyl-diphospho-N-acetylmuramoyl-L-alanyl-gamma-D-glutamyl-L-lysyl-D-alanyl-D-alanine + UDP-N-acetyl-alpha-D-glucosamine(2-) => H+ + Undecaprenyl-diphospho-N-acetylmuramoyl-(N-acetylglucosamine)-L-alanyl-gamma-D-glutamyl-L-lysyl-D-alanyl-D-alanine + UDP  (cytosol)
   Genes: SPYALAB49_RS06020

8. glutamine synthetase (uaaGgla), EC 6.3.1.2
   ATP + Ammonium + Undecaprenyl-diphospho-N-acetylmuramoyl-(N-acetylglucosamine)-L-alanyl-gamma-D-glutamyl-L-lysyl-D-alanyl-D-alanine => ADP + H+ + phosphate + Undecaprenyl-diphospho-N-acetylmuramoyl-(N-acetylglucosamine)-L-alanyl-D-isoglutaminyl-L-lysyl-D-alanyl-D-alanine  (cytosol)
   Genes: SPYALAB49_RS07750

9. phospho-N-acetylmuramoyl-pentapeptide-transferase (meso-2,6-diaminopimelate), EC 2.7.8.13
   Undecaprenyl phosphate + UDP-N-acetylmuramoyl-L-alanyl-D-glutamyl-meso-2,6-diaminopimeloyl-D-alanyl-D-alanine => Undecaprenyl-diphospho-N-acetylmuramoyl-L-alanyl-D-glutamyl-meso-2,6-diaminopimeloyl-D-alanyl-D-alanine + UMP  (cytosol)
   Genes: SPYALAB49_RS06865

10. UDP-N-acetylglucosamine-N-acetylmuramyl-(pentapeptide)pyrophosphoryl-undecaprenol N-acetylglucosamine transferase, EC 2.4.1.227
   UDP-N-acetyl-alpha-D-glucosamine(2-) + Undecaprenyl-diphospho-N-acetylmuramoyl-L-alanyl-D-glutamyl-meso-2,6-diaminopimeloyl-D-alanyl-D-alanine => H+ + Undecaprenyl-diphospho-N-acetylmuramoyl-(N-acetylglucosamine)-L-ala-D-glu-meso-2,6-diaminopimeloyl-D-ala-D-ala + UDP  (cytosol)
   Genes: SPYALAB49_RS06020

11. glutamine synthetase (uaagmda), EC 6.3.1.2
   ATP + Ammonium + Undecaprenyl-diphospho-N-acetylmuramoyl-(N-acetylglucosamine)-L-ala-D-glu-meso-2,6-diaminopimeloyl-D-ala-D-ala => ADP + H+ + phosphate + Undecaprenyl-diphospho-N-acetylmuramoyl-(N-acetylglucosamine)-L-alanyl-D-glutaminyl-meso-2,6-diaminopimeloyl-D-alanyl-D-alanine  (cytosol)
   Genes: SPYALAB49_RS07750

12. Peptidoglycan subunit synthesis
   Peptidoglycan polymer (n-1 subunits) + H+ + Undecaprenyl-diphospho-N-acetylmuramoyl-(N-acetylglucosamine)-L-ala-D-glu-meso-2,6-diaminopimeloyl-D-ala-D-ala => Peptidoglycan polymer (n subunits) + CO2 + Undecaprenyl diphosphate  (cytosol)
   Genes: SPYALAB49_RS06815 or SPYALAB49_RS00630 or SPYALAB49_RS08445

13. undecaprenyl-diphosphatase, EC 3.6.1.27
   H2O + Undecaprenyl diphosphate => H+ + phosphate + Undecaprenyl phosphate  (cytosol)
   Genes: SPYALAB49_RS01320

14. Teichoic acid glucose substituted export
   Peptidoglycan polymer (n-1 subunits) + Prenol-45n teichoic acid-glucose substituted <=> glycerol teichoic acid (n=45), linked, glucose substituted + Undecaprenyl phosphate  (cytosol)

15. Teichoic acid unsubstituted export
   Peptidoglycan polymer (n-1 subunits) + Prenol-45n teichoic acid <=> glycerol teichoic acid (n=45), linked, unsubstituted + Undecaprenyl phosphate  (cytosol)

16. Polyglycerol-phosphate alpha-glucosyltransferase
   Prenol-45n teichoic acid + 45 UDPglucose <=> 45 H+ + Prenol-45n teichoic acid-glucose substituted + 45 UDP  (cytosol)

17. glucosamine-1-phosphate N-acetyltransferase, EC 2.3.1.157
   Acetyl-CoA + D-Glucosamine 1-phosphate => N-Acetyl-D-glucosamine 1-phosphate + CoA + H+  (cytosol)
   Genes: SPYALAB49_RS01920 and SPYALAB49_RS01920

18. glutamine synthetase (uaaAgld), EC 6.3.1.2
   ATP + Ammonium + Undecaprenyl-diphospho-N-acetylmuramoyl-(N-acetylglucosamine)-L-alanyl-D-glutamyl-L-lysyl-D-alanyl-D-alanine => ADP + H+ + phosphate + Undecaprenyl-diphospho-N-acetylmuramoyl-(N-acetylglucosamine)-L-alanyl-D-glutaminyl-L-lysyl-D-alanyl-D-alanine  (cytosol)
   Genes: SPYALAB49_RS07750

19. Hexadecanoyl(palmitoyl)-glycerol-3-phosphate O-acyltransferase
   Glycerol 3-phosphate + fa6coa,Iso-C16:0 CoA Isohexadecanoyl-CoA <=> 1-hexadecanoyl-sn-glycerol 3-phosphate + CoA  (cytosol)
   Genes: SPYALAB49_RS03610 and SPYALAB49_RS00260

20. isoheptadecanoyl-UDP-glucosyltransferase (monoglucosyl)
   1,2-Diisoheptadecanoyl-sn-glycerol + UDPglucose <=> H+ + Monoglucosyl-1,2 diisoheptadecanoylglycerol + UDP  (cytosol)

21. isoheptadecanoyl-UDP-glucosyltransferase (diglucosyl)
   Monoglucosyl-1,2 diisoheptadecanoylglycerol + UDPglucose <=> Diglucosyl-1,2 diisoheptadecanoylglycerol + H+ + UDP  (cytosol)

22. isoheptadecanoyl-lipoteichoic acid synthesis (n=24), linked, unsubstituted, EC 2.7.8.12
   24 CDPglycerol + Diglucosyl-1,2 diisoheptadecanoylglycerol <=> 24 CMP + 24 H+ + Isoheptadecanoyllipoteichoic acid (n=24), linked, unsubstituted  (cytosol)

23. Isoheptadecanoyl-lipoteichoic acid synthesis n=24 linked glucose substituted
   Isoheptadecanoyllipoteichoic acid (n=24), linked, unsubstituted + 24 UDPglucose <=> 24 H+ + Isoheptadecanoyllipoteichoic acid (n=24), linked, glucose substituted + 24 UDP  (cytosol)

24. Isoheptadecanoyl-lipoteichoic acid synthesis n=24 unlinked D-alanine substituted
   24 D-alanine + 24 ATP + Isoheptadecanoyllipoteichoic acid (n=24), linked, unsubstituted => 24 AMP + 24 H2O + Isoheptadecanoyllipoteichoic acid (n=24), linked, D-alanine substituted + 24 Diphosphate  (cytosol)
   Genes: SPYALAB49_RS05200

25. isoheptadecanoyl-lipoteichoic acid synthesis (n=24), linked, N-acetylglucosamine substituted, EC 2.7.8.-
   Isoheptadecanoyllipoteichoic acid (n=24), linked, unsubstituted + 24 UDP-N-acetyl-alpha-D-glucosamine(2-) <=> 24 H+ + Isoheptadecanoyllipoteichoic acid (n=24), linked, N-acetyl-D-glucosamine + 24 UDP  (cytosol)
   Genes: SPYALAB49_RS01330

26. phosphoglucosamine mutase, EC 5.4.2.10
   D-Glucosamine 1-phosphate <=> D-Glucosamine 6-phosphate  (cytosol)
   Genes: SPYALAB49_RS03865

27. Stearoyl-glycerol-3-phosphate O-acyltransferase
   Glycerol 3-phosphate + Stearoyl-CoA (n-C18:0CoA) => 1-octadecanoyl-sn-glycerol 3-phosphate + CoA  (cytosol)
   Genes: SPYALAB49_RS03610 and SPYALAB49_RS00260

28. Stearoyl-UDP-glucosyltransferase monoglucosyl
   1,2-Diacyl-sn-glycerol (dioctadecanoyl, n-C18:0) + UDPglucose => H+ + Monoglucosyl-1,2 distearoylglycerol + UDP  (cytosol)

29. Stearoyl-UDP-glucosyltransferase diglucosyl
   Monoglucosyl-1,2 distearoylglycerol + UDPglucose => Diglucosyl-1,2 distearoylglycerol + H+ + UDP  (cytosol)

30. stearoyl-lipoteichoic acid synthesis (n=24), linked, unsubstituted, EC 2.7.8.12
   24 CDPglycerol + Diglucosyl-1,2 distearoylglycerol <=> 24 CMP + 24 H+ + Stearoyllipoteichoic acid (n=24), linked, unsubstituted  (cytosol)

31. Stearoyl-lipoteichoic acsd synthesis n=24 linked glucose substituted
   Stearoyllipoteichoic acid (n=24), linked, unsubstituted + 24 UDPglucose <=> 24 H+ + Stearoyllipoteichoic acid (n=24), linked, glucose substituted + 24 UDP  (cytosol)

32. Stearoyl-lipoteichoic acid synthesis n=24 unlinked D-alanine substituted
   24 D-alanine + 24 ATP + Stearoyllipoteichoic acid (n=24), linked, unsubstituted => 24 AMP + 24 H2O + 24 Diphosphate + Stearoyllipoteichoic acid (n=24), linked, D-alanine substituted  (cytosol)
   Genes: SPYALAB49_RS05200

33. stearoyl-lipoteichoic acid synthesis (n=24), linked, N-acetylglucosamine substituted, EC 2.7.8.-
   Stearoyllipoteichoic acid (n=24), linked, unsubstituted + 24 UDP-N-acetyl-alpha-D-glucosamine(2-) <=> 24 H+ + Stearoyllipoteichoic acid (n=24), linked, N-acetyl-D-glucosamine + 24 UDP  (cytosol)
   Genes: SPYALAB49_RS01330

34. Tetradecanoyl-CoA(myristoyl)-glycerol-3-phosphate O-acyltransferase
   Glycerol 3-phosphate + Tetradecanoyl-CoA (n-C14:0CoA) <=> 1-tetradecanoyl-sn-glycerol 3-phosphate + CoA  (cytosol)
   Genes: SPYALAB49_RS00260 and SPYALAB49_RS03610

35. DTDP-4-Dehydrorhamnose 3, 5-Epimerase, EC 5.1.3.13
   dTDP-4-dehydro-6-deoxy-alpha-D-glucose(2-) => dTDP-4-dehydro-6-deoxy-L-mannose(2-)  (cytosol)
   Genes: SPYALAB49_RS03740

36. anteisoheptadecanoyl-lipoteichoic acid synthesis (n=24), linked, unsubstituted, EC 2.7.8.12
   24 CDPglycerol + Diglucosyl-1,2 dianteisoheptadecanoylglycerol <=> Anteisoheptadecanoyllipoteichoic acid (n=24), linked, unsubstituted + 24 CMP + 24 H+  (cytosol)

37. Anteisoheptadecanoyl-lipoteichoic acid synthesis n=24 linked glucose substituted
   Anteisoheptadecanoyllipoteichoic acid (n=24), linked, unsubstituted + 24 UDPglucose <=> Anteisoheptadecanoyllipoteichoic acid (n=24), linked, glucose substituted + 24 H+ + 24 UDP  (cytosol)

38. Anteisoheptadecanoyl-lipoteichoic acid synthesis n=24 unlinked D-alanine substituted
   Anteisoheptadecanoyllipoteichoic acid (n=24), linked, unsubstituted + 24 D-alanine + 24 ATP => Anteisoheptadecanoyllipoteichoic acid (n=24), linked, D-alanine substituted + 24 AMP + 24 H2O + 24 Diphosphate  (cytosol)
   Genes: SPYALAB49_RS05200

39. anteisoheptadecanoyl-lipoteichoic acid synthesis (n=24), linked, N-acetylglucosamine substituted, EC 2.7.8.-
   Anteisoheptadecanoyllipoteichoic acid (n=24), linked, unsubstituted + 24 UDP-N-acetyl-alpha-D-glucosamine(2-) <=> Anteisoheptadecanoyllipoteichoic acid (n=24), linked, N-acetyl-D-glucosamine + 24 H+ + 24 UDP  (cytosol)
   Genes: SPYALAB49_RS01330

40. Myristoyl-lipoteichoic acid synthesis n=24 unlinked D-alanine substituted
   24 D-alanine + 24 ATP + Myristoyllipoteichoic acid (n=24), linked, unsubstituted => 24 AMP + 24 H2O + Myristoyllipoteichoic acid (n=24), linked, D-alanine substituted + 24 Diphosphate  (cytosol)
   Genes: SPYALAB49_RS05200

41. Palmitoyl-lipoteichoic acid synthesis n=24 unlinked D-alanine substituted
   24 D-alanine + 24 ATP + Palmitoyllipoteichoic acid (n=24), linked, unsubstituted => 24 AMP + 24 H2O + Palmitoyllipoteichoic acid (n=24), linked, D-alanine substituted + 24 Diphosphate  (cytosol)
   Genes: SPYALAB49_RS05200

42. Anteisopentadecanoyl-lipoteichoic acid synthesis n=24 unlinked D-alanine substituted
   Anteisopentadecanoyllipoteichoic acid (n=24), linked, unsubstituted + 24 D-alanine + 24 ATP => Anteisopentadecanoyllipoteichoic acid (n=24), linked, D-alanine substituted + 24 AMP + 24 H2O + 24 Diphosphate  (cytosol)
   Genes: SPYALAB49_RS05200

43. Isotetradecanoyl-lipoteichoic acid synthesis n=24 unlinked D-alanine substituted
   24 D-alanine + 24 ATP + Isotetradecanoyllipoteichoic acid (n=24), linked, unsubstituted => 24 AMP + 24 H2O + Isotetradecanoyllipoteichoic acid (n=24), linked, D-alanine substituted + 24 Diphosphate  (cytosol)
   Genes: SPYALAB49_RS05200

44. Isopentadecanoyl-lipoteichoic acid synthesis n=24 unlinked D-alanine substituted
   24 D-alanine + 24 ATP + Isopentadecanoyllipoteichoic acid (n=24), linked, unsubstituted => 24 AMP + 24 H2O + Isopentadecanoyllipoteichoic acid (n=24), linked, D-alanine substituted + 24 Diphosphate  (cytosol)
   Genes: SPYALAB49_RS05200

45. Isohexadecanoyl-lipoteichoic acid synthesis n=24 unlinked D-alanine substituted
   24 D-alanine + 24 ATP + Isohexadecanoyllipoteichoic acid (n=24), linked, unsubstituted => 24 AMP + 24 H2O + Isohexadecanoyllipoteichoic acid (n=24), linked, D-alanine substituted + 24 Diphosphate  (cytosol)
   Genes: SPYALAB49_RS05200

46. myristoyl-lipoteichoic acid synthesis (n=24), linked, N-acetylglucosamine substituted, EC 2.7.8.-
   Myristoyllipoteichoic acid (n=24), linked, unsubstituted + 24 UDP-N-acetyl-alpha-D-glucosamine(2-) <=> 24 H+ + Myristoyllipoteichoic acid (n=24), linked, N-acetyl-D-glucosamine + 24 UDP  (cytosol)
   Genes: SPYALAB49_RS01330

47. palmitoyl-lipoteichoic acid synthesis (n=24), linked, N-acetylglucosamine substituted, EC 2.7.8.-
   Palmitoyllipoteichoic acid (n=24), linked, unsubstituted + 24 UDP-N-acetyl-alpha-D-glucosamine(2-) <=> 24 H+ + Palmitoyllipoteichoic acid (n=24), linked, N-acetyl-D-glucosamine + 24 UDP  (cytosol)
   Genes: SPYALAB49_RS01330

48. anteisopentadecanoyl-lipoteichoic acid synthesis (n=24), linked, N-acetylglucosamine substituted, EC 2.7.8.-
   Anteisopentadecanoyllipoteichoic acid (n=24), linked, unsubstituted + 24 UDP-N-acetyl-alpha-D-glucosamine(2-) <=> Anteisopentadecanoyllipoteichoic acid (n=24), linked, N-acetyl-D-glucosamine + 24 H+ + 24 UDP  (cytosol)
   Genes: SPYALAB49_RS01330

49. isotetradecanoyl-lipoteichoic acid synthesis (n=24), linked, N-acetylglucosamine substituted, EC 2.7.8.-
   Isotetradecanoyllipoteichoic acid (n=24), linked, unsubstituted + 24 UDP-N-acetyl-alpha-D-glucosamine(2-) <=> 24 H+ + Isotetradecanoyllipoteichoic acid (n=24), linked, N-acetyl-D-glucosamine + 24 UDP  (cytosol)
   Genes: SPYALAB49_RS01330

50. isopentadecanoyl-lipoteichoic acid synthesis (n=24), linked, N-acetylglucosamine substituted, EC 2.7.8.-
   Isopentadecanoyllipoteichoic acid (n=24), linked, unsubstituted + 24 UDP-N-acetyl-alpha-D-glucosamine(2-) <=> 24 H+ + Isopentadecanoyllipoteichoic acid (n=24), linked, N-acetyl-D-glucosamine + 24 UDP  (cytosol)
   Genes: SPYALAB49_RS01330

51. isohexadecanoyl-lipoteichoic acid synthesis (n=24), linked, N-acetylglucosamine substituted, EC 2.7.8.-
   Isohexadecanoyllipoteichoic acid (n=24), linked, unsubstituted + 24 UDP-N-acetyl-alpha-D-glucosamine(2-) <=> 24 H+ + Isohexadecanoyllipoteichoic acid (n=24), linked, N-acetyl-D-glucosamine + 24 UDP  (cytosol)
   Genes: SPYALAB49_RS01330

52. UDP-N-acetylenolpyruvoylglucosamine reductase, EC 1.1.1.158
   H+ + NADPH + UDP-N-acetyl-3-O-(1-carboxyvinyl)-D-glucosamine => NADP+ + UDP-N-acetylmuramate  (cytosol)
   Genes: SPYALAB49_RS04050

53. UDP-N-acetylmuramoyl-L-alanine synthetase, EC 6.3.2.8
   L-alanine + ATP + UDP-N-acetylmuramate => ADP + H+ + phosphate + UDP-N-acetylmuramoyl-L-alanine  (cytosol)
   Genes: SPYALAB49_RS01590

54. UDP-N-acetylmuramoyl-L-alanyl-D-glutamate synthetase, EC 6.3.2.9
   ATP + D-Glutamate + UDP-N-acetylmuramoyl-L-alanine => ADP + H+ + phosphate + UDP-N-acetylmuramoyl-L-alanyl-D-glutamate  (cytosol)
   Genes: SPYALAB49_RS06025

55. UDP-N-acetylmuramoyl-L-alanyl-D-glutamyl-meso-2,6-diaminopimelate synthetase, EC 6.3.2.13
   meso-2,6-Diaminoheptanedioate + ATP + UDP-N-acetylmuramoyl-L-alanyl-D-glutamate => ADP + H+ + phosphate + UDP-N-acetylmuramoyl-L-alanyl-D-gamma-glutamyl-meso-2,6-diaminopimelate  (cytosol)

56. UDP-N-acetylmuramoyl-L-alanyl-D-glutamyl-meso-2,6-diaminopimeloyl-D-alanyl-D-alanine synthetase, EC 6.3.2.15
   D-Alanyl-D-alanine + ATP + UDP-N-acetylmuramoyl-L-alanyl-D-gamma-glutamyl-meso-2,6-diaminopimelate => ADP + H+ + phosphate + UDP-N-acetylmuramoyl-L-alanyl-D-glutamyl-meso-2,6-diaminopimeloyl-D-alanyl-D-alanine  (cytosol)

57. Undecaprenyl diphosphate synthase, EC 2.5.1.31
   Farnesyl diphosphate + 8 Isopentenyl diphosphate => 8 Diphosphate + Undecaprenyl diphosphate  (cytosol)
   Genes: SPYALAB49_RS08130